# Citrate cycle (TCA cycle) - Enterobacter sp. SGAir0187
KEGG pathway lni00020
Organism: Enterobacter sp. SGAir0187 (Prokaryotes > Bacteria > Enterobacteria > Enterobacter)
Derived from the reference map by orthology, which does not show that the pathway is active here.
Class: Metabolism > Carbohydrate metabolism

The citrate cycle (TCA cycle, Krebs cycle) is an important aerobic pathway for the final steps of the oxidation of carbohydrates and fatty acids. The cycle starts with acetyl-CoA, the activated form of acetate, derived from glycolysis and pyruvate oxidation for carbohydrates and from beta oxidation of fatty acids. The two-carbon acetyl group in acetyl-CoA is transferred to the four-carbon compound of oxaloacetate to form the six-carbon compound of citrate. In a series of reactions two carbons in citrate are oxidized to CO2 and the reaction pathway supplies NADH for use in the oxidative phosphorylation and other metabolic processes. The pathway also supplies important precursor metabolites including 2-oxoglutarate. At the end of the cycle the remaining four-carbon part is transformed back to oxaloacetate. According to the genome sequence data, many organisms seem to lack genes for the full cycle, but contain genes for specific segments.

## Citrate cycle (TCA cycle, Krebs cycle) (module M00009, complete in this genome)
1. Acetyl-CoA + Oxaloacetate <=> Citrate. Citrate + CoA <=> Acetyl-CoA + H2O + Oxaloacetate (R00351, EC 2.3.3.1). Catalysed by citrate synthase: CWR52_05885.
2. Citrate <=> Isocitrate. Citrate <=> cis-Aconitate + H2O (R01325, EC 4.2.1.3). Catalysed by aconitate hydratase: acnA (CWR52_22540); aconitate hydratase 2 / 2-methylisocitrate dehydratase: acnB (CWR52_00525), acnB (CWR52_08405). Then: Isocitrate <=> cis-Aconitate + H2O (R01900, EC 4.2.1.3). Catalysed by aconitate hydratase: acnA; aconitate hydratase 2 / 2-methylisocitrate dehydratase: acnB. Alternatively: Citrate <=> Isocitrate (R01324, EC 4.2.1.3). Catalysed by aconitate hydratase: acnA; aconitate hydratase 2 / 2-methylisocitrate dehydratase: acnB.
3. Isocitrate => 2-Oxoglutarate. Isocitrate + NADP+ <=> Oxalosuccinate + NADPH + H+ (R01899, EC 1.1.1.42). Catalysed by isocitrate dehydrogenase: CWR52_03395. Then: Oxalosuccinate <=> 2-Oxoglutarate + CO2 (R00268, EC 1.1.1.42). Catalysed by isocitrate dehydrogenase: CWR52_03395. Alternatively: Isocitrate + NADP+ <=> 2-Oxoglutarate + CO2 + NADPH + H+ (R00267, EC 1.1.1.42). Catalysed by isocitrate dehydrogenase: CWR52_03395.
4. 2-Oxoglutarate + Enzyme N6-(lipoyl)lysine => [Dihydrolipoyllysine-residue succinyltransferase] S-succinyldihydrolipoyllysine. 2-Oxoglutarate + Thiamin diphosphate <=> 3-Carboxy-1-hydroxypropyl-ThPP + CO2 (R00621, EC 1.2.4.2). Catalysed by 2-oxoglutarate dehydrogenase E1 component: sucA (CWR52_05850). Then: 3-Carboxy-1-hydroxypropyl-ThPP + Enzyme N6-(lipoyl)lysine <=> [Dihydrolipoyllysine-residue succinyltransferase] S-succinyldihydrolipoyllysine + Thiamin diphosphate (R03316, EC 1.2.4.2). Catalysed by 2-oxoglutarate dehydrogenase E1 component: sucA. Alternatively: 2-Oxoglutarate + Enzyme N6-(lipoyl)lysine <=> [Dihydrolipoyllysine-residue succinyltransferase] S-succinyldihydrolipoyllysine + CO2 (R01700, EC 1.2.4.2). Catalysed by 2-oxoglutarate dehydrogenase E1 component: sucA.
5. [Dihydrolipoyllysine-residue succinyltransferase] S-succinyldihydrolipoyllysine <=> Succinyl-CoA + Enzyme N6-(dihydrolipoyl)lysine. Succinyl-CoA + Enzyme N6-(dihydrolipoyl)lysine <=> CoA + [Dihydrolipoyllysine-residue succinyltransferase] S-succinyldihydrolipoyllysine (R02570, EC 2.3.1.61). Catalysed by 2-oxoglutarate dehydrogenase E2 component (dihydrolipoamide succinyltransferase): odhB (CWR52_05845).
6. Enzyme N6-(dihydrolipoyl)lysine <=> Enzyme N6-(lipoyl)lysine. Enzyme N6-(dihydrolipoyl)lysine + NAD+ <=> Enzyme N6-(lipoyl)lysine + NADH + H+ (R07618, EC 1.8.1.4). Catalysed by dihydrolipoyl dehydrogenase: lpdA (CWR52_08430).
7. Succinyl-CoA <=> Succinate. ATP + Succinate + CoA <=> ADP + Orthophosphate + Succinyl-CoA (R00405, EC 6.2.1.5). Catalysed by succinyl-CoA synthetase alpha subunit: sucD (CWR52_05835); succinyl-CoA synthetase beta subunit: CWR52_05840.
8. Succinate <=> Fumarate. Quinone + Succinate <=> Hydroquinone + Fumarate (R02164, EC 1.3.5.1). Catalysed by succinate dehydrogenase flavoprotein subunit: CWR52_05860; succinate dehydrogenase iron-sulfur subunit: CWR52_05855; succinate dehydrogenase cytochrome b subunit: CWR52_05870; succinate dehydrogenase membrane anchor subunit: CWR52_05865; succinate dehydrogenase flavoprotein subunit: CWR52_10495; succinate dehydrogenase iron-sulfur subunit: CWR52_10500; succinate dehydrogenase subunit C: frdC (CWR52_10505); succinate dehydrogenase subunit D: frdD (CWR52_10510).
9. Fumarate <=> (S)-Malate. (S)-Malate <=> Fumarate + H2O (R01082, EC 4.2.1.2). Catalysed by fumarate hydratase D: fumD (CWR52_02660); fumarate hydratase, class I: CWR52_02355, CWR52_20835; fumarate hydratase, class II: fumC (CWR52_02350).
10. (S)-Malate => Oxaloacetate. (S)-Malate + NAD+ <=> Oxaloacetate + NADH + H+ (R00342, EC 1.1.1.37). Catalysed by malate dehydrogenase: CWR52_14935. Alternatively: (S)-Malate + Quinone <=> Oxaloacetate + Hydroquinone (R00361, EC 1.1.5.4). Catalysed by malate dehydrogenase (quinone): mqo (CWR52_19770).

## Pyruvate oxidation, pyruvate => acetyl-CoA (module M00307, complete in this genome)
1. Pyruvate + Thiamin diphosphate => 2-(alpha-Hydroxyethyl)thiamine diphosphate. Pyruvate + Thiamin diphosphate <=> 2-(alpha-Hydroxyethyl)thiamine diphosphate + CO2 (R00014, EC 1.2.4.1). Catalysed by pyruvate dehydrogenase E1 component: aceE (CWR52_08440).
2. 2-(alpha-Hydroxyethyl)thiamine diphosphate + Enzyme N6-(lipoyl)lysine <=> [Dihydrolipoyllysine-residue acetyltransferase] S-acetyldihydrolipoyllysine + Thiamin diphosphate (R03270, EC 1.2.4.1). Catalysed by pyruvate dehydrogenase E1 component: aceE.
3. [Dihydrolipoyllysine-residue acetyltransferase] S-acetyldihydrolipoyllysine <=> Acetyl-CoA + Enzyme N6-(dihydrolipoyl)lysine. Acetyl-CoA + Enzyme N6-(dihydrolipoyl)lysine <=> CoA + [Dihydrolipoyllysine-residue acetyltransferase] S-acetyldihydrolipoyllysine (R02569, EC 2.3.1.12). Catalysed by pyruvate dehydrogenase E2 component (dihydrolipoyllysine-residue acetyltransferase): CWR52_08435.
- Alternative to steps 1-3: Pyruvate => Acetyl-CoA. Pyruvate + CoA + NAD+ <=> Acetyl-CoA + CO2 + NADH + H+ (R00209, EC 1.2.1.104). Catalysed by pyruvate dehydrogenase E1 component: aceE; dihydrolipoyl dehydrogenase: lpdA; pyruvate dehydrogenase E2 component (dihydrolipoyllysine-residue acetyltransferase): CWR52_08435. Alternatively: 2 Reduced ferredoxin + Acetyl-CoA + CO2 + 2 H+ <=> 2 Oxidized ferredoxin + Pyruvate + CoA (R01196, EC 1.2.7.1). Catalysed by pyruvate-ferredoxin/flavodoxin oxidoreductase: nifJ (CWR52_00195). Alternatively: Pyruvate + CoA + Oxidized flavodoxin <=> Acetyl-CoA + CO2 + Reduced flavodoxin (R10866, EC 1.2.8.1). Catalysed by pyruvate-ferredoxin/flavodoxin oxidoreductase: nifJ.
4. Enzyme N6-(dihydrolipoyl)lysine <=> Enzyme N6-(lipoyl)lysine. Reaction R07618 (lpdA), as in step 6 of module M00009.

## Further reactions
- Oxaloacetate => Phosphoenolpyruvate. ATP + Oxaloacetate <=> ADP + Phosphoenolpyruvate + CO2 (R00341, EC 4.1.1.49). Catalysed by phosphoenolpyruvate carboxykinase (ATP): pckA (CWR52_14160).

## Compounds on the reference map, across all species
Pyruvate; Acetyl-CoA; 2-Oxoglutarate; Oxaloacetate; Succinate; Thiamin diphosphate; Phosphoenolpyruvate; Succinyl-CoA; Fumarate; (S)-Malate; Citrate; Isocitrate; cis-Aconitate; 2-(alpha-Hydroxyethyl)thiamine diphosphate; Oxalosuccinate; 3-Carboxy-1-hydroxypropyl-ThPP; Enzyme N6-(lipoyl)lysine; Enzyme N6-(dihydrolipoyl)lysine; [Dihydrolipoyllysine-residue succinyltransferase] S-succinyldihydrolipoyllysine; [Dihydrolipoyllysine-residue acetyltransferase] S-acetyldihydrolipoyllysine

## Modules complete in this genome
- Citrate cycle, first carbon oxidation, oxaloacetate => 2-oxoglutarate (M00010)
- Citrate cycle, second carbon oxidation, 2-oxoglutarate => oxaloacetate (M00011)
- Gluconeogenesis, oxaloacetate => fructose-6P (M00003)
- Citrate cycle (TCA cycle, Krebs cycle) (M00009)
- Pyruvate oxidation, pyruvate => acetyl-CoA (M00307)

## Related pathways
- Glycolysis / Gluconeogenesis; Ascorbate and aldarate metabolism; Fatty acid biosynthesis; Fatty acid degradation; Oxidative phosphorylation; Arginine biosynthesis; Alanine, aspartate and glutamate metabolism; Valine, leucine and isoleucine degradation; Tyrosine metabolism; D-Amino acid metabolism; Glyoxylate and dicarboxylate metabolism
